Pathway: Cationic antimicrobial peptide (CAMP) resistance - Xanthomonas citri pv. citri MN10
KEGG pathway xcw01503
Organism: Xanthomonas citri pv. citri MN10 (Prokaryotes > Bacteria > other Gammaproteobacteria > Xanthomonas)
Derived from the reference map by orthology, which does not show that the pathway is active here.
Class: Human Diseases > Drug resistance: antimicrobial

[Interactions and regulation (reference wiring, genes placed by orthology)]
C18G peptide activates J162_04156 [phoQ].
J162_04156 [phoQ] activates J162_04157 [phoP].
J162_03013 [acrA] group (J162_03013 [acrA], J162_03491 [acrA], J162_02662 [acrA], J162_02213 [acrA]) binds J162_03490 [acrB]/J162_02663 [acrB]/J162_03012 [acrB].
The complex of J162_03013 [acrA] group + J162_03490 [acrB]/J162_02663 [acrB]/J162_03012 [acrB] binds J162_03628 [tolC].
J162_01551 [lpxA] activates KDO2-lipid A.

[Genes]
J162_04156: Signal transduction histidine kinase [K07637; EC 2.7.13.3]
J162_04157: Response regulators consisting of a CheY-like receiver domain and a winged-helix DNA-binding domain [K07660]
J162_01355: putative membrane-associated, metal-dependent hydrolase [K03760; EC 2.7.8.43]
J162_02567: N-acetylmuramoyl-L-alanine amidase [K01448; EC 3.5.1.28]
J162_01923: N-acetylmuramoyl-L-alanine amidase [K01448; EC 3.5.1.28]
J162_01461: periplasmic serine protease, Do/DeqQ family [K04771; EC 3.4.21.107]
J162_00840: Thiol:disulfide interchange protein DsbA [K03673; EC 1.8.4.15]
J162_00841: Thiol:disulfide interchange protein DsbA [K03673; EC 1.8.4.15]
J162_03013: RND family efflux transporter, MFP subunit [K03585]
J162_03491: RND family efflux transporter, MFP subunit [K03585]
J162_02662: RND family efflux transporter, MFP subunit [K03585]
J162_02213: RND family efflux transporter, MFP subunit [K03585]
J162_03490: Cation/multidrug efflux pump [K18138]
J162_02663: The (Largely Gram-negative Bacterial) Hydrophobe/Amphiphile Efflux-1 (HAE1) Family [K18138]
J162_03012: The (Largely Gram-negative Bacterial) Hydrophobe/Amphiphile Efflux-1 (HAE1) Family [K18138]
J162_03628: type I secretion outer membrane protein, TolC family [K12340]
J162_01551: acyl-[acyl-carrier-protein]--UDP-N-acetylglucosamine O-acyltransferase [K00677; EC 2.3.1.129]
J162_01511: hypothetical protein [K14205; EC 2.3.2.3]
